One subsystem of Generated by homology with MetaCyc database (JunGeng/Microbiota-D3), a genome-scale metabolic model of Coprococcus eutactus ATCC 27759: 3 reactions and 3 genes.

1. acetyl-CoA carboxyltransferase;acetyl-CoA carboxylase;acetyl-CoA carboxytransferase;acetyl/propionyl-coa carboxylase alpha chain;Biotin carboxylase;acetyl CoA carboxytransferase, EC 2.1.3.15
   acetyl-CoA + a [BCCP dimer]-N6-carboxybiotinyl-L-lysine -> malonyl-CoA + a [BCCP dimer]-N6-biotinyl-L-lysine  (system)
   Genes: WP_044998150.1

2. malonyl CoA-acyl carrier protein transacylase;[acyl-carrier-protein] S-malonyltransferase;[acp] S-malonyltransferase;malonyl-CoA:ACP transacylase;[acyl-carrier protein] S-malonyltransferase;malonyl CoA-acyl carrier protein transacylase, mitochondrial;malonyl-CoA:[acyl-carrier protein] S-malonyltransferase, EC 2.3.1.86, 2.3.1.85, 2.3.1.39
   Acyl carrier protein + malonyl-CoA -> CoA + Malonyl-acyl-carrierprotein-  (system)
   Genes: fabD

3. acetoacyl-[acp] synthase;beta-ketoacyl-ACP synthase;beta-ketoacyl-[acp] synthase;beta-ketoacyl-[acyl-carrier-protein] synthase, EC 2.3.1.180
   acetyl-CoA + Malonyl-acyl-carrierprotein- + H+ -> Acetoacetyl-ACP + CO2 + CoA  (system)
   Genes: NQ536_RS00575

Subsystem: fatty acid biosynthesis initiation I